Transport, extracellular in Enterococcus faecium UAA715
Subsystem of AGORA2 Enterococcus faecium UAA715, a genome-scale metabolic model of Enterococcus faecium UAA715, version 2.01. It holds 157 reactions and 180 genes.

reaction | equation | compartment | EC | gene rule | PMID
1,2 diacylglycerol transport (extracellular to cytoplasm, n-C18:0) | 1,2-Diacyl-sn-glycerol (dioctadecanoyl, n-C18:0) [extracellular space] -> 1,2-Diacyl-sn-glycerol (dioctadecanoyl, n-C18:0) [cytosol] | several | - | - | -
1,5-Diaminopentane (cadaverine) export | 1,5-Diaminopentane [cytosol] -> 1,5-Diaminopentane [extracellular space] | several | - | - | -
2-Oxobutanoate transport via proton symport, reversible | 2-Oxobutanoate [extracellular space] + H+ [extracellular space] <-> 2-Oxobutanoate [cytosol] + H+ [cytosol] | several | - | - | -
Acetaldehyde Reversible Transport | Acetaldehyde [extracellular space] <-> Acetaldehyde [cytosol] | several | - | - | -
N-acetylglucosamine transport via proton symport irreversible | N-acetyl-D-glucosamine [extracellular space] + H+ [extracellular space] -> N-acetyl-D-glucosamine [cytosol] + H+ [cytosol] | several | - | - | -
N-Acetyl-D-glucosamine transport via PEP:Pyr PTS | N-acetyl-D-glucosamine [extracellular space] + Phosphoenolpyruvate [cytosol] -> N-acetyl-D-glucosamine 6-phosphate(2-) [cytosol] + Pyruvate [cytosol] | several | 2.7.1.69 | (SIY_RS08680 or SIY_RS15800) and (SIY_RS08680 or SIY_RS15800) and unknown gene and SIY_RS12095 | -
R acetoin diffusion | (R)-Acetoin [extracellular space] <-> (R)-Acetoin [cytosol] | several | - | - | -
acetate transporter | Acetate [extracellular space] <-> Acetate [cytosol] | several | - | - | -
Adenosine Transport Cnt3 | Adenosine [extracellular space] + H+ [extracellular space] <-> Adenosine [cytosol] + H+ [cytosol] | several | - | - | -
Adenosylcobalamin transport via ABC system | Adenosylcobalamin [extracellular space] + ATP [cytosol] + H2O [cytosol] -> Adenosylcobalamin [cytosol] + ADP [cytosol] + H+ [cytosol] + phosphate [cytosol] | several | - | 1157454.3.1466_58.peg | -
L-alanyl-L-aspartate transport via ABC system | L-alanyl-L-aspartate [extracellular space] + ATP [cytosol] + H2O [cytosol] -> ADP [cytosol] + L-alanyl-L-aspartate [cytosol] + H+ [cytosol] + phosphate [cytosol] | several | - | (SIY_RS16800 or SIY_RS04160 or SIY_RS06355) or (SIY_RS06345 or SIY_RS04170) or (SIY_RS06350 or SIY_RS04155) or (SIY_RS04175 or SIY_RS16780 or SIY_RS09015 or SIY_RS06330) | -
L-alanyl-L-glutamine transport via ABC system | L-alanyl-L-glutamine [extracellular space] + ATP [cytosol] + H2O [cytosol] -> ADP [cytosol] + L-alanyl-L-glutamine [cytosol] + H+ [cytosol] + phosphate [cytosol] | several | - | (SIY_RS16800 or SIY_RS06355 or SIY_RS04160) or (SIY_RS06345 or SIY_RS04170) or (SIY_RS04155 or SIY_RS06350) or (SIY_RS04175 or SIY_RS16780 or SIY_RS09015 or SIY_RS06330) | -
L-alanyl-L-glutamate transport via ABC system | L-alanyl-L-glutamate [extracellular space] + ATP [cytosol] + H2O [cytosol] -> ADP [cytosol] + L-alanyl-L-glutamate [cytosol] + H+ [cytosol] + phosphate [cytosol] | several | - | (SIY_RS16800 or SIY_RS04160 or SIY_RS06355) or (SIY_RS04170 or SIY_RS06345) or (SIY_RS04155 or SIY_RS06350) or (SIY_RS06330 or SIY_RS16780 or SIY_RS09015 or SIY_RS04175) | -
L-alanylglycine transport via ABC system | L-alanylglycine [extracellular space] + ATP [cytosol] + H2O [cytosol] -> ADP [cytosol] + L-alanylglycine [cytosol] + H+ [cytosol] + phosphate [cytosol] | several | - | (SIY_RS16800 or SIY_RS06355 or SIY_RS04160) or (SIY_RS06345 or SIY_RS04170) or (SIY_RS06350 or SIY_RS04155) or (SIY_RS09015 or SIY_RS16780 or SIY_RS06330 or SIY_RS04175) | -
L-alanyl-L-histidine transport via ABC system | L-alanyl-L-histidine [extracellular space] + ATP [cytosol] + H2O [cytosol] -> ADP [cytosol] + L-alanyl-L-histidine [cytosol] + H+ [cytosol] + phosphate [cytosol] | several | - | (SIY_RS06355 or SIY_RS04160 or SIY_RS16800) or (SIY_RS04170 or SIY_RS06345) or (SIY_RS04155 or SIY_RS06350) or (SIY_RS04175 or SIY_RS06330 or SIY_RS16780 or SIY_RS09015) | -
L-alanyl-L-leucine transport via ABC system | L-alanyl-L-leucine [extracellular space] + ATP [cytosol] + H2O [cytosol] -> ADP [cytosol] + L-alanyl-L-leucine [cytosol] + H+ [cytosol] + phosphate [cytosol] | several | - | (SIY_RS16800 or SIY_RS04160 or SIY_RS06355) or (SIY_RS06345 or SIY_RS04170) or (SIY_RS04155 or SIY_RS06350) or (SIY_RS16780 or SIY_RS09015 or SIY_RS06330 or SIY_RS04175) | -
Transport of Alanine via Pat4 | L-alanine [extracellular space] <-> L-alanine [cytosol] | several | - | 1157454.3.163.peg or 1157454.3.321.peg or 1157454.3.589.peg | -
L-alanyl-L-threonine transport via ABC system | L-alanyl-L-threonine [extracellular space] + ATP [cytosol] + H2O [cytosol] -> ADP [cytosol] + L-alanyl-L-threonine [cytosol] + H+ [cytosol] + phosphate [cytosol] | several | - | (SIY_RS16800 or SIY_RS04160 or SIY_RS06355) or (SIY_RS06345 or SIY_RS04170) or (SIY_RS04155 or SIY_RS06350) or (SIY_RS06330 or SIY_RS09015 or SIY_RS16780 or SIY_RS04175) | -
arbutin transport via PEP:Pyr PTS | Arbutin [extracellular space] + Phosphoenolpyruvate [cytosol] -> Arbutin 6-phosphate [cytosol] + Pyruvate [cytosol] | several | - | (SIY_RS13780 or SIY_RS05280) and (SIY_RS05280 or SIY_RS13780) and SIY_RS12095 and unknown gene and (SIY_RS05280 or SIY_RS13780) | -
L-arabinose transport via ABC system | L-arabinose [extracellular space] + ATP [cytosol] + H2O [cytosol] -> ADP [cytosol] + L-arabinose [cytosol] + H+ [cytosol] + phosphate [cytosol] | several | 3.6.3.17 | (SIY_RS16495 and SIY_RS16505 and SIY_RS16500) or SIY_RS06405 or SIY_RS07810 or SIY_RS07805 or SIY_RS07800 | -
L-arabinose transport via proton symport | L-arabinose [extracellular space] + H+ [extracellular space] <-> L-arabinose [cytosol] + H+ [cytosol] | several | - | SIY_RS06030 | -
L arginine transport in via proton symport | L-arginine [extracellular space] + H+ [extracellular space] -> L-arginine [cytosol] + H+ [cytosol] | several | - | - | -
Y+Lat2 Utilized Transport | L-arginine [extracellular space] + Ornithine [cytosol] <-> L-arginine [cytosol] + Ornithine [extracellular space] | several | - | 1157454.3.1788.peg or 1157454.3.522.peg or 1157454.3.600.peg | -
arsenobetaine transport in via ABC system | Arsenobetaine [extracellular space] + ATP [cytosol] + H2O [cytosol] -> ADP [cytosol] + Arsenobetaine [cytosol] + H+ [cytosol] + phosphate [cytosol] | several | - | SIY_RS11400 and SIY_RS11400 and SIY_RS11405 | -
Biotin transport via ABC system | ATP [cytosol] + Biotin [extracellular space] + H2O [cytosol] -> ADP [cytosol] + Biotin [cytosol] + H+ [cytosol] + phosphate [cytosol] | several | - | 1157454.3.141_16.peg | -
Calcium transport via proton antiport, irreversible | calcium(2+) [extracellular space] + H+ [cytosol] -> calcium(2+) [cytosol] + H+ [extracellular space] | several | - | - | -
cadmium transport out via ABC system | ATP [cytosol] + Cadmium [cytosol] + H2O [cytosol] -> ADP [cytosol] + Cadmium [extracellular space] + H+ [cytosol] + phosphate [cytosol] | several | 3.6.3.3, 3.6.3.46 | SIY_RS07660 or SIY_RS15200 or SIY_RS11955 or SIY_RS15175 or SIY_RS15195 | -
cadmium transport out via antiport, reversible | Cadmium [cytosol] + H+ [extracellular space] + potassium [extracellular space] <-> Cadmium [extracellular space] + H+ [cytosol] + potassium [cytosol] | several | - | SIY_RS12195 | -
potassium transport via uniport reversible (facilitated diffusion) | potassium [extracellular space] <-> potassium [cytosol] | several | - | - | -
potassium proton antiporter irreversible | H+ [extracellular space] + potassium [cytosol] -> H+ [cytosol] + potassium [extracellular space] | several | - | (SIY_RS06175 or SIY_RS14425) or SIY_RS12215 | -
Zinc transport out via antiport | H+ [extracellular space] + potassium [extracellular space] + Zinc [cytosol] <-> H+ [cytosol] + potassium [cytosol] + Zinc [extracellular space] | several | - | SIY_RS12195 | -
zinc transport via ABC system | ATP [cytosol] + H2O [cytosol] + Zinc [extracellular space] -> ADP [cytosol] + H+ [cytosol] + phosphate [cytosol] + Zinc [cytosol] | several | 3.6.3.5 | SIY_RS15995 and SIY_RS16005 and SIY_RS16000 | -
cellobiose transport via PEPPyr PTS | cellobiose [extracellular space] + Phosphoenolpyruvate [cytosol] -> 6-Phospho-beta-D-glucosyl-(1,4)-D-glucose [cytosol] + Pyruvate [cytosol] | several | - | ((SIY_RS16460 or SIY_RS17190 or SIY_RS05075 or SIY_RS12435) and (SIY_RS11300 or SIY_RS12430 or SIY_RS05080 or SIY_RS08575 or SIY_RS05060 or SIY_RS17195 or SIY_RS16470 or SIY_RS08665)) or (SIY_RS16450 or SIY_RS05070 or SIY_RS14680 or SIY_RS12440 or SIY_RS17200) | -
L-cysteinylglycine transport via ABC system | ATP [cytosol] + L-cysteinylglycine [extracellular space] + H2O [cytosol] -> ADP [cytosol] + L-cysteinylglycine [cytosol] + H+ [cytosol] + phosphate [cytosol] | several | - | (SIY_RS04160 or SIY_RS06355 or SIY_RS16800) or (SIY_RS04170 or SIY_RS06345) or (SIY_RS06350 or SIY_RS04155) or (SIY_RS06330 or SIY_RS16780 or SIY_RS09015 or SIY_RS04175) | -
choline transport via ABC system | ATP [cytosol] + Choline [extracellular space] + H2O [cytosol] -> ADP [cytosol] + Choline [cytosol] + H+ [cytosol] + phosphate [cytosol] | several | - | SIY_RS04585 and SIY_RS04595 and SIY_RS04590 and SIY_RS04600 | -
choline transport via proton symport, reversible | Choline [extracellular space] + H+ [extracellular space] <-> Choline [cytosol] + H+ [cytosol] | several | - | SIY_RS15580 or SIY_RS06185 | -
Choline ABC transport | ATP [cytosol] + Choline sulfate [extracellular space] + H2O [cytosol] -> ADP [cytosol] + Choline sulfate [cytosol] + H+ [cytosol] + phosphate [cytosol] | several | - | SIY_RS04595 and SIY_RS04585 and SIY_RS04590 and SIY_RS04600 | -
CO2 Transporter via Diffusion | CO2 [extracellular space] <-> CO2 [cytosol] | several | - | - | -
cobalt transport in/out via permease (no H+) | Co2+ [cytosol] <-> Co2+ [extracellular space] | several | - | SIY_RS12560 | -
L-carnitine transport via ABC system | ATP [cytosol] + L-Carnitine [extracellular space] + H2O [cytosol] -> ADP [cytosol] + L-Carnitine [cytosol] + H+ [cytosol] + phosphate [cytosol] | several | - | SIY_RS04600 and SIY_RS04590 and SIY_RS04595 and SIY_RS04585 | -
Crotono-betaine ABC transport | ATP [cytosol] + crotonobetaine [extracellular space] + H2O [cytosol] -> ADP [cytosol] + crotonobetaine [cytosol] + H+ [cytosol] + phosphate [cytosol] | several | - | SIY_RS11405 and SIY_RS11400 and SIY_RS11400 | -
D-Alanine Transport via Proton Symport | D-alanine [extracellular space] + H+ [extracellular space] <-> D-alanine [cytosol] + H+ [cytosol] | several | - | (SIY_RS05135 or SIY_RS04400) or ((SIY_RS04400 or SIY_RS05135) and unknown gene) | -
Gemcitabine (2,2-difluorodeoxycytidine) Purine nucleoside ABC transporter | ATP [cytosol] + Gemcitabine [extracellular space] + H2O [cytosol] -> ADP [cytosol] + Gemcitabine [cytosol] + H+ [cytosol] + phosphate [cytosol] | several | - | - | -
2,2-Difluorodeoxyuridine export | 2,2-Difluorodeoxyuridine [cytosol] -> 2,2-Difluorodeoxyuridine [extracellular space] | several | - | - | -
L-Dopa/Dopamine antiport | L-dopa [extracellular space] + Dopamine [cytosol] <-> L-dopa [cytosol] + Dopamine [extracellular space] | several | - | 1157454.3.320.peg or 1157454.3.385.peg | -
L-Dopa/Dopamine antiport via Na+ and proton | L-dopa [extracellular space] + Dopamine [cytosol] + H+ [cytosol] + Sodium [extracellular space] <-> L-dopa [cytosol] + Dopamine [extracellular space] + H+ [extracellular space] + Sodium [cytosol] | several | - | 1157454.3.386.peg | -
Deoxyribose transport via ABC system | ATP [cytosol] + 2-deoxy-D-ribose [extracellular space] + H2O [cytosol] -> ADP [cytosol] + 2-deoxy-D-ribose [cytosol] + H+ [cytosol] + phosphate [cytosol] | several | - | unknown gene and SIY_RS05625 and unknown genes | -
d_Serine transport via proton symport | H+ [extracellular space] + D-serine [extracellular space] <-> H+ [cytosol] + D-serine [cytosol] | several | - | SIY_RS05135 or SIY_RS04400 | -
D-Lactate Transport via Proton Symport | H+ [extracellular space] + D-lactate [extracellular space] <-> H+ [cytosol] + D-lactate [cytosol] | several | - | - | -
ethanol reversible transport via proton symport | Ethanol [extracellular space] + H+ [extracellular space] <-> Ethanol [cytosol] + H+ [cytosol] | several | - | - | -
iron (II) transport via ABC system | ATP [cytosol] + Fe2+ [extracellular space] + H2O [cytosol] -> ADP [cytosol] + Fe2+ [cytosol] + H+ [cytosol] + phosphate [cytosol] | several | - | SIY_RS11420 | -
iron (III) transport via ABC system | ATP [cytosol] + Fe3+ [extracellular space] + H2O [cytosol] -> ADP [cytosol] + Fe3+ [cytosol] + H+ [cytosol] + phosphate [cytosol] | several | 3.6.3.30 | - | -
Ferrichrome transport via ABC module | ATP [cytosol] + Ferrichrome [extracellular space] + H2O [cytosol] -> ADP [cytosol] + Ferrichrome [cytosol] + H+ [cytosol] + phosphate [cytosol] | several | - | SIY_RS04210 and SIY_RS04225 and SIY_RS04220 | -
formate transport in via proton symport | Formate [extracellular space] + H+ [extracellular space] <-> Formate [cytosol] + H+ [cytosol] | several | - | SIY_RS04310 | -
D-fructose transport via PEP:Pyr PTS | D-Fructose [extracellular space] + Phosphoenolpyruvate [cytosol] -> D-Fructose 1-phosphate [cytosol] + Pyruvate [cytosol] | several | - | SIY_RS12095 and (SIY_RS10100 or SIY_RS12870) and (SIY_RS12875 or SIY_RS12870 or SIY_RS10100) and (SIY_RS12870 or SIY_RS10100) and unknown gene | -
Transport of D-Fructose via Uniport | D-Fructose [extracellular space] <-> D-Fructose [cytosol] | several | - | - | -
Galactitol transport via PEP:Pyr PTS | galactitol [extracellular space] + Phosphoenolpyruvate [cytosol] -> Galactitol 1-phosphate [cytosol] + Pyruvate [cytosol] | several | - | unknown genes and SIY_RS12095 and unknown genes | -
D-galactose transport via ABC system | ATP [cytosol] + D-Galactose [extracellular space] + H2O [cytosol] -> ADP [cytosol] + D-Galactose [cytosol] + H+ [cytosol] + phosphate [cytosol] | several | 3.6.3.17 | - | -
Galactose Transport (Uniport) | D-Galactose [extracellular space] <-> D-Galactose [cytosol] | several | - | - | -
D-Galactose Transport via Proton Symport | D-Galactose [extracellular space] + 2 H+ [extracellular space] -> D-Galactose [cytosol] + 2 H+ [cytosol] | several | - | SIY_RS06030 | -
D-glucosamine transport via PEP:Pyr PTS | D-Glucosamine [extracellular space] + Phosphoenolpyruvate [cytosol] -> D-Glucosamine 6-phosphate [cytosol] + Pyruvate [cytosol] | several | - | SIY_RS12095 and unknown gene | -
gbbtn[c] ABC transport | ATP [cytosol] + gamma-butyrobetaine [extracellular space] + H2O [cytosol] -> ADP [cytosol] + gamma-butyrobetaine [cytosol] + H+ [cytosol] + phosphate [cytosol] | several | - | SIY_RS11400 and SIY_RS11405 and SIY_RS11400 | -
D-glucose transport via ABC system | ATP [cytosol] + D-glucose [extracellular space] + H2O [cytosol] -> ADP [cytosol] + D-glucose [cytosol] + H+ [cytosol] + phosphate [cytosol] | several | 3.6.3.17 | (SIY_RS16500 and SIY_RS16505 and SIY_RS16495) or SIY_RS06405 | -
D-glucose transport via PEP:Pyr PTS | D-glucose [extracellular space] + Phosphoenolpyruvate [cytosol] -> D-Glucose 6-phosphate [cytosol] + Pyruvate [cytosol] | several | - | (SIY_RS12095 and unknown genes or ((SIY_RS05470 or SIY_RS09110) and (SIY_RS09110 or SIY_RS05470)) | -
L-glutamine transport via ABC system | ATP [cytosol] + L-glutamine [extracellular space] + H2O [cytosol] -> ADP [cytosol] + L-glutamine [cytosol] + H+ [cytosol] + phosphate [cytosol] | several | 3.6.3.21 | SIY_RS10245 and unknown gene and SIY_RS07480 | -
4-aminobutyrate/glutamate antiport | 4-Aminobutanoate [cytosol] + L-glutamate [extracellular space] <-> 4-Aminobutanoate [extracellular space] + L-glutamate [cytosol] | several | - | SIY_RS04885 | -
Glycyl-L-asparagine transport via ABC system | ATP [cytosol] + Glycyl-L-asparagine [extracellular space] + H2O [cytosol] -> ADP [cytosol] + Glycyl-L-asparagine [cytosol] + H+ [cytosol] + phosphate [cytosol] | several | - | (SIY_RS06355 or SIY_RS04160 or SIY_RS16800) or (SIY_RS04170 or SIY_RS06345) or (SIY_RS06350 or SIY_RS04155) or (SIY_RS04175 or SIY_RS09015 or SIY_RS16780 or SIY_RS06330) | -
Glycyl-L-aspartate transport via ABC system | ATP [cytosol] + Glycyl-L-aspartate [extracellular space] + H2O [cytosol] -> ADP [cytosol] + Glycyl-L-aspartate [cytosol] + H+ [cytosol] + phosphate [cytosol] | several | - | (SIY_RS16800 or SIY_RS04160 or SIY_RS06355) or (SIY_RS04170 or SIY_RS06345) or (SIY_RS06350 or SIY_RS04155) or (SIY_RS06330 or SIY_RS16780 or SIY_RS09015 or SIY_RS04175) | -
Glycine betaine transport via ABC system | ATP [cytosol] + glycine betaine [extracellular space] + H2O [cytosol] -> ADP [cytosol] + glycine betaine [cytosol] + H+ [cytosol] + phosphate [cytosol] | several | - | (SIY_RS11400 and SIY_RS11405 and SIY_RS11400) or SIY_RS08095 or SIY_RS08100 or SIY_RS11405 | -
Gly-Cys ABC transporter | ATP [cytosol] + Gly-Cys [extracellular space] + H2O [cytosol] -> ADP [cytosol] + Gly-Cys [cytosol] + H+ [cytosol] + phosphate [cytosol] | several | - | (SIY_RS04160 or SIY_RS06355 or SIY_RS16800) or (SIY_RS04170 or SIY_RS06345) or (SIY_RS06350 or SIY_RS04155) or (SIY_RS06330 or SIY_RS16780 or SIY_RS09015 or SIY_RS04175) | -
Glycerol Transport via Channel | Glycerol [cytosol] <-> Glycerol [extracellular space] | several | - | SIY_RS05325 or SIY_RS04265 | -
Glycyl-L-glutamine transport via ABC system | ATP [cytosol] + Glycyl-L-glutamine [extracellular space] + H2O [cytosol] -> ADP [cytosol] + Glycyl-L-glutamine [cytosol] + H+ [cytosol] + phosphate [cytosol] | several | - | (SIY_RS16800 or SIY_RS06355 or SIY_RS04160) or (SIY_RS06345 or SIY_RS04170) or (SIY_RS04155 or SIY_RS06350) or (SIY_RS06330 or SIY_RS16780 or SIY_RS09015 or SIY_RS04175) | -
Glycyl-L-glutamate transport via ABC system | ATP [cytosol] + Glycyl-L-glutamate [extracellular space] + H2O [cytosol] -> ADP [cytosol] + Glycyl-L-glutamate [cytosol] + H+ [cytosol] + phosphate [cytosol] | several | - | (SIY_RS06355 or SIY_RS04160 or SIY_RS16800) or (SIY_RS04170 or SIY_RS06345) or (SIY_RS04155 or SIY_RS06350) or (SIY_RS06330 or SIY_RS16780 or SIY_RS09015 or SIY_RS04175) | -
Transport of Glycylleucine by the Apical Pept1 Amino Acid Transporters | Glycylleucine [extracellular space] + H+ [extracellular space] -> Glycylleucine [cytosol] + H+ [cytosol] | several | - | (SIY_RS16800 or SIY_RS04160 or SIY_RS06355) or (SIY_RS04170 or SIY_RS06345) or (SIY_RS06350 or SIY_RS04155) or (SIY_RS04175 or SIY_RS06330 or SIY_RS16780 or SIY_RS09015) | -
Glycyl-L-methionine transport via ABC system | ATP [cytosol] + Glycyl-L-methionine [extracellular space] + H2O [cytosol] -> ADP [cytosol] + Glycyl-L-methionine [cytosol] + H+ [cytosol] + phosphate [cytosol] | several | - | (SIY_RS04160 or SIY_RS06355 or SIY_RS16800) or (SIY_RS04170 or SIY_RS06345) or (SIY_RS04155 or SIY_RS06350) or (SIY_RS06330 or SIY_RS16780 or SIY_RS09015 or SIY_RS04175) | -
Glycyl-L-phenylalanine transport via ABC system | ATP [cytosol] + Glycylphenylalanine [extracellular space] + H2O [cytosol] -> ADP [cytosol] + Glycylphenylalanine [cytosol] + H+ [cytosol] + phosphate [cytosol] | several | - | (SIY_RS04160 or SIY_RS06355 or SIY_RS16800) or (SIY_RS04170 or SIY_RS06345) or (SIY_RS06350 or SIY_RS04155) or (SIY_RS16780 or SIY_RS09015 or SIY_RS06330 or SIY_RS04175) | -
Glycyl-L-proline transport via ABC system | ATP [cytosol] + Glycylproline [extracellular space] + H2O [cytosol] -> ADP [cytosol] + Glycylproline [cytosol] + H+ [cytosol] + phosphate [cytosol] | several | - | (SIY_RS04160 or SIY_RS06355 or SIY_RS16800) or (SIY_RS04170 or SIY_RS06345) or (SIY_RS04155 or SIY_RS06350) or (SIY_RS16780 or SIY_RS09015 or SIY_RS06330 or SIY_RS04175) | -
Glycyl-L-tyrosine transport via ABC system | ATP [cytosol] + Glycyl-L-tyrosine [extracellular space] + H2O [cytosol] -> ADP [cytosol] + Glycyl-L-tyrosine [cytosol] + H+ [cytosol] + phosphate [cytosol] | several | - | (SIY_RS04160 or SIY_RS06355 or SIY_RS16800) or (SIY_RS06345 or SIY_RS04170) or (SIY_RS06350 or SIY_RS04155) or (SIY_RS04175 or SIY_RS16780 or SIY_RS09015 or SIY_RS06330) | -
Glycine Reversible Transport via Proton Symport | Glycine [extracellular space] + H+ [extracellular space] <-> Glycine [cytosol] + H+ [cytosol] | several | - | 1157454.3.163_7.peg or 1157454.3.321_7.peg or 1157454.3.589_7.peg | -
H2O Transport via Diffusion | H2O [extracellular space] <-> H2O [cytosol] | several | - | - | -
Heme transport via ABC system | ATP [cytosol] + H2O [cytosol] + Protoheme [extracellular space] -> ADP [cytosol] + H+ [cytosol] + Protoheme [cytosol] + phosphate [cytosol] | several | 3.6.3.41 | - | -
Mercury (Hg+2) ABC transporter | ATP [cytosol] + H2O [cytosol] + Hg2+ [cytosol] -> ADP [cytosol] + H+ [cytosol] + Hg2+ [extracellular space] + phosphate [cytosol] | several | - | SIY_RS15195 or SIY_RS15175 or SIY_RS11955 or SIY_RS07660 or SIY_RS15200 | -
Transport of L-Histidine by Y+ Transporter | L-histidine [cytosol] <-> L-histidine [extracellular space] | several | - | 1157454.3.471_16.peg | -
Hydroxymethylpyrimidine transport via ABC | 4-Amino-5-hydroxymethyl-2-methylpyrimidine [extracellular space] + ATP [cytosol] + H2O [cytosol] -> 4-Amino-5-hydroxymethyl-2-methylpyrimidine [cytosol] + ADP [cytosol] + H+ [cytosol] + phosphate [cytosol] | several | - | 1157454.3.1477.peg | -
Hypoxanthine Transport | Hypoxanthine [extracellular space] <-> Hypoxanthine [cytosol] | several | - | SIY_RS05260 or SIY_RS11925 | -
L-isoleucine reversible transport via proton symport | H+ [extracellular space] + L-isoleucine [extracellular space] <-> H+ [cytosol] + L-isoleucine [cytosol] | several | - | SIY_RS04390 or SIY_RS14920 | -
Transport of L-Isoleucine  via Sodium Symport | L-isoleucine [extracellular space] + Sodium [extracellular space] -> L-isoleucine [cytosol] + Sodium [cytosol] | several | - | 1157454.3.161_27.peg | -
Lactulose transport via proton symport | H+ [extracellular space] + Lactulose [extracellular space] <-> H+ [cytosol] + Lactulose [cytosol] | several | - | - | -
Lactose transport via PEP:Pyr PTS | Lactose [extracellular space] + Phosphoenolpyruvate [cytosol] -> Lactose 6-phosphate [cytosol] + Pyruvate [cytosol] | several | 2.8.3.1 | SIY_RS08875 or SIY_RS08870 or SIY_RS08875 | -
L-leucine reversible transport via proton symport | H+ [extracellular space] + L-leucine [extracellular space] <-> H+ [cytosol] + L-leucine [cytosol] | several | - | SIY_RS14920 or SIY_RS04390 | -
Transport of L-Leucine via Sodium Symport | L-leucine [extracellular space] + Sodium [extracellular space] -> L-leucine [cytosol] + Sodium [cytosol] | several | - | 1157454.3.161_27.peg | -
L-lysine reversible transport via proton symport | H+ [extracellular space] + L-lysine [extracellular space] <-> H+ [cytosol] + L-lysine [cytosol] | several | - | 1157454.3.164_25.peg or 1157454.3.165_23_24.peg or 1157454.3.165_23_24.peg | -
L-Lactate Reversible Transport via Proton Symport | H+ [extracellular space] + L-lactate [extracellular space] <-> H+ [cytosol] + L-lactate [cytosol] | several | - | - | -
maltohexaose transport via ABC system | ATP [cytosol] + H2O [cytosol] + Maltohexaose [extracellular space] -> ADP [cytosol] + H+ [cytosol] + Maltohexaose [cytosol] + phosphate [cytosol] | several | - | (SIY_RS17740 or SIY_RS06775 or SIY_RS17745) or (SIY_RS06005 or SIY_RS06780) or SIY_RS06770 | -
Maltotriose transport via ABC system | ATP [cytosol] + H2O [cytosol] + maltotriose [extracellular space] -> ADP [cytosol] + H+ [cytosol] + maltotriose [cytosol] + phosphate [cytosol] | several | 3.6.3 | SIY_RS06770 and unknown gene and (SIY_RS17745 or SIY_RS06775 or SIY_RS17740) and (SIY_RS06780 or SIY_RS06005) | -
maltose transport via ABC system | ATP [cytosol] + H2O [cytosol] + Maltose [extracellular space] -> ADP [cytosol] + H+ [cytosol] + Maltose [cytosol] + phosphate [cytosol] | several | 3.6.3.19 | (SIY_RS16500 and SIY_RS16505 and SIY_RS16495) or SIY_RS06405 or (SIY_RS06770 and (SIY_RS06780 or SIY_RS06005) and (SIY_RS17745 or SIY_RS06775 or SIY_RS17740)) | -
maltose transport via PEP:Pyr PTS | Maltose [extracellular space] + Phosphoenolpyruvate [cytosol] -> Maltose 6-phosphate [cytosol] + Pyruvate [cytosol] | several | - | SIY_RS12095 and (SIY_RS09110 or SIY_RS05470) and (SIY_RS05470 or SIY_RS09110) and unknown gene | -
mannotriose transport via ABC transporter | ATP [cytosol] + H2O [cytosol] + mannotriose (beta-1,4) [extracellular space] -> ADP [cytosol] + H+ [cytosol] + mannotriose (beta-1,4) [cytosol] + phosphate [cytosol] | several | - | - | -
mannose transport via ABC transporter | ATP [cytosol] + H2O [cytosol] + D-Mannose [extracellular space] -> ADP [cytosol] + H+ [cytosol] + D-Mannose [cytosol] + phosphate [cytosol] | several | - | - | -
D-mannose transport via PEP:Pyr PTS | D-Mannose [extracellular space] + Phosphoenolpyruvate [cytosol] -> D-Mannose 6-phosphate [cytosol] + Pyruvate [cytosol] | several | - | (SIY_RS06480 or SIY_RS12635) or ((SIY_RS12645 or SIY_RS06465) and unknown gene and (SIY_RS12645 or SIY_RS12650 or SIY_RS06470) and SIY_RS12095 and (SIY_RS06475 or SIY_RS12640)) | -
L-methionyl-L-alanine transport via ABC system | ATP [cytosol] + H2O [cytosol] + L-methionyl-L-alanine [extracellular space] -> ADP [cytosol] + H+ [cytosol] + L-methionyl-L-alanine [cytosol] + phosphate [cytosol] | several | - | (SIY_RS16800 or SIY_RS04160 or SIY_RS06355) or (SIY_RS04170 or SIY_RS06345) or (SIY_RS06350 or SIY_RS04155) or (SIY_RS04175 or SIY_RS06330 or SIY_RS09015 or SIY_RS16780) | -
D-methionine transport via ABC system | ATP [cytosol] + H2O [cytosol] + D-Methionine [extracellular space] -> ADP [cytosol] + H+ [cytosol] + D-Methionine [cytosol] + phosphate [cytosol] | several | - | (SIY_RS13870 or SIY_RS13660) and (SIY_RS16775 or SIY_RS13665 or SIY_RS13875) and unknown gene | -
L-methionine S-oxide transport via ABC system | ATP [cytosol] + H2O [cytosol] + L-Methionine Sulfoxide [extracellular space] -> ADP [cytosol] + H+ [cytosol] + L-Methionine Sulfoxide [cytosol] + phosphate [cytosol] | several | - | (SIY_RS13870 or SIY_RS13660) and (SIY_RS16775 or SIY_RS13665 or SIY_RS13875) and unknown gene | -
L-methionine R-oxide transport via ABC system | ATP [cytosol] + H2O [cytosol] + L-methionine-R-sulfoxide [extracellular space] -> ADP [cytosol] + H+ [cytosol] + L-methionine-R-sulfoxide [cytosol] + phosphate [cytosol] | several | - | unknown gene and (SIY_RS13870 or SIY_RS13660) and (SIY_RS13875 or SIY_RS16775 or SIY_RS13665) | -
L-methionine transport via ABC system | ATP [cytosol] + H2O [cytosol] + L-methionine [extracellular space] -> ADP [cytosol] + H+ [cytosol] + L-methionine [cytosol] + phosphate [cytosol] | several | - | 1157454.3.1137_25.peg or 1157454.3.537_23.peg or 1157454.3.538_24.peg or 1157454.3.539_25.peg or 1157454.3.581_23.peg or 1157454.3.582_24.peg or 1157454.3.583_25.peg or 1157454.3.893_23.peg | -
Menaquinone Secretion/ Uptake (Menaquinone 8) | Menaquinone 8 [cytosol] <-> Menaquinone 8 [extracellular space] | several | - | - | -
mannitol transport via PEP:Pyr PTS | D-Mannitol [extracellular space] + Phosphoenolpyruvate [cytosol] -> D-Mannitol 1-phosphate [cytosol] + Pyruvate [cytosol] | several | - | SIY_RS12095 and (SIY_RS06135 or SIY_RS05200 or SIY_RS06155) and SIY_RS06150 and SIY_RS06150 and unknown gene | -
manganese transport via ABC system | ATP [cytosol] + H2O [cytosol] + Mn2+ [extracellular space] -> ADP [cytosol] + H+ [cytosol] + Mn2+ [cytosol] + phosphate [cytosol] | several | 3.6.3.35 | unknown gene and SIY_RS13345 and SIY_RS13350 and SIY_RS13355 | -
manganese transport in via proton symport | H+ [extracellular space] + Mn2+ [extracellular space] -> H+ [cytosol] + Mn2+ [cytosol] | several | - | SIY_RS16695 or SIY_RS14840 | -
Menaquinone 7 secretion | Menaquinone 7 [cytosol] -> Menaquinone 7 [extracellular space] | several | - | - | -
Nicotinic acid transport in via ABC transporter | ATP [cytosol] + H2O [cytosol] + Nicotinate [extracellular space] -> ADP [cytosol] + H+ [cytosol] + Nicotinate [cytosol] + phosphate [cytosol] | several | - | 1157454.3.1371.peg | -
Sodium Proton Antiporter (H:Na Is 1:1) | H+ [extracellular space] + Sodium [cytosol] <-> H+ [cytosol] + Sodium [extracellular space] | several | - | (SIY_RS08305 or SIY_RS06685) or (unknown gene and (SIY_RS06685 or SIY_RS08305)) | -
Transport of Ammonium ion | Ammonium [extracellular space] <-> Ammonium [cytosol] | several | 3.2.1.18 | - | -
O2 transport in via diffusion | O2 [extracellular space] -> O2 [cytosol] | several | - | - | -
Lead (Pb+2) ABC transporter | ATP [cytosol] + H2O [cytosol] + Lead [cytosol] -> ADP [cytosol] + H+ [cytosol] + Lead [extracellular space] + phosphate [cytosol] | several | - | SIY_RS07660 or SIY_RS15200 or SIY_RS11955 or SIY_RS15175 or SIY_RS15195 | -
phosphate transport via ABC system | ATP [cytosol] + H2O [cytosol] + phosphate [extracellular space] -> ADP [cytosol] + H+ [cytosol] + 2 phosphate [cytosol] | several | 3.6.3.27 | (SIY_RS14725 or SIY_RS11130) and SIY_RS14730 and SIY_RS14735 and (SIY_RS14740 or SIY_RS14745) | -
Pantothenate transport via ECF transporter | ATP [cytosol] + H2O [cytosol] + (R)-Pantothenate [extracellular space] -> ADP [cytosol] + H+ [cytosol] + phosphate [cytosol] + (R)-Pantothenate [cytosol] | several | - | 1157454.3.1543.peg or 1157454.3.635.peg | -
L-proline transport via ABC system | ATP [cytosol] + H2O [cytosol] + L-proline [extracellular space] -> ADP [cytosol] + H+ [cytosol] + phosphate [cytosol] + L-proline [cytosol] | several | - | SIY_RS08095 or SIY_RS08100 | -
Putrescine-ABC transport | ATP [cytosol] + H2O [cytosol] + Putrescine [extracellular space] -> ADP [cytosol] + H+ [cytosol] + phosphate [cytosol] + Putrescine [cytosol] | several | 3.6.3.31 | unknown gene and SIY_RS14150 and SIY_RS14155 and SIY_RS14145 and unknown genes and SIY_RS14140 | -
Ubiquinone-8 uptake via ABC transporter | ATP [cytosol] + H2O [cytosol] + Ubiquinone-8 [extracellular space] -> ADP [cytosol] + H+ [cytosol] + phosphate [cytosol] + Ubiquinone-8 [cytosol] | several | - | - | -
riboflavin transport in via proton symport reversible | H+ [extracellular space] + Riboflavin [extracellular space] <-> H+ [cytosol] + Riboflavin [cytosol] | several | - | SIY_RS08405 | -
Riboflavin Transport (ATP Dependent) | ATP [cytosol] + H2O [cytosol] + Riboflavin [extracellular space] -> ADP [cytosol] + H+ [cytosol] + phosphate [cytosol] + Riboflavin [cytosol] | several | - | 1157454.3.1790.peg | -
salicin transport via PEP:Pyr PTS | Phosphoenolpyruvate [cytosol] + Salicin [extracellular space] -> Pyruvate [cytosol] + Salicin 6-phosphate [cytosol] | several | - | SIY_RS12095 and (SIY_RS13780 or SIY_RS05280) and (SIY_RS13780 or SIY_RS05280) and (SIY_RS13780 or SIY_RS05280) and unknown gene | -
D sorbitol transport via PEPPyr PTS | Phosphoenolpyruvate [cytosol] + D-glucitol [extracellular space] -> Pyruvate [cytosol] + D-Sorbitol 6-phosphate [cytosol] | several | - | SIY_RS09680 and SIY_RS09675 and SIY_RS12095 and unknown gene and (SIY_RS09670 or SIY_RS06075) | -
L-serine reversible transport via proton symport | H+ [extracellular space] + L-serine [extracellular space] <-> H+ [cytosol] + L-serine [cytosol] | several | - | SIY_RS05135 or SIY_RS04400 | -
Siroheme transport via ABC system | ATP [cytosol] + H2O [cytosol] + Siroheme [extracellular space] -> ADP [cytosol] + H+ [cytosol] + phosphate [cytosol] + Siroheme [cytosol] | several | - | - | -
sulfate transport in via proton symport | H+ [extracellular space] + sulfate [extracellular space] <-> H+ [cytosol] + sulfate [cytosol] | several | - | SIY_RS12680 | -
spermidine transport via ABC system | ATP [cytosol] + H2O [cytosol] + Spermidine [extracellular space] -> ADP [cytosol] + H+ [cytosol] + phosphate [cytosol] + Spermidine [cytosol] | several | 3.6.3.31 | unknown genes and SIY_RS14140 and SIY_RS14145 and unknown gene and SIY_RS14150 and SIY_RS14155 | -
succinate transport via proton symport | H+ [extracellular space] + Succinate [extracellular space] <-> H+ [cytosol] + Succinate [cytosol] | several | - | - | -
sucrose transport via PEP:Pyr PTS | Phosphoenolpyruvate [cytosol] + Sucrose [extracellular space] -> Pyruvate [cytosol] + Sucrose 6-phosphate [cytosol] | several | 2.7.1.69 | (SIY_RS17150 or SIY_RS13935) and SIY_RS12095 and (SIY_RS17150 or SIY_RS13935) and unknown gene | -
thiamine transport via ABC system | ATP [cytosol] + H2O [cytosol] + Thiamin [extracellular space] -> ADP [cytosol] + H+ [cytosol] + phosphate [cytosol] + Thiamin [cytosol] | several | - | 1157454.3.1722_25.peg or 1157454.3.1723_23.peg or 1157454.3.1724_24.peg | -
L-threonine reversible transport via proton symport | H+ [extracellular space] + L-threonine [extracellular space] <-> H+ [cytosol] + L-threonine [cytosol] | several | - | - | -
trehalose transport via PEP:Pyr PTS | Phosphoenolpyruvate [cytosol] + Trehalose [extracellular space] -> Pyruvate [cytosol] + alpha,alpha-Trehalose 6-phosphate [cytosol] | several | 2.7.1.69 | SIY_RS04350 and SIY_RS12095 and SIY_RS04350 and unknown gene | -
L-tryptophan reversible transport via proton symport | H+ [extracellular space] + L-tryptophan [extracellular space] <-> H+ [cytosol] + L-tryptophan [cytosol] | several | - | - | -
Tyramine transport in via proton symport reversible | H+ [extracellular space] + Tyramine [extracellular space] <-> H+ [cytosol] + Tyramine [cytosol] | several | - | - | -
L-tyrosine reversible transport via proton symport | H+ [extracellular space] + L-tyrosine [extracellular space] <-> H+ [cytosol] + L-tyrosine [cytosol] | several | - | 1157454.3.320.peg or 1157454.3.385.peg | -
uracil transport in via proton symport | H+ [extracellular space] + uracil [extracellular space] -> H+ [cytosol] + uracil [cytosol] | several | - | SIY_RS07165 | -
L-valine reversible transport via proton symport | H+ [extracellular space] + L-valine [extracellular space] <-> H+ [cytosol] + L-valine [cytosol] | several | - | SIY_RS14920 or SIY_RS04390 | -
L-Valine Transport in via Sodium Symport | Sodium [extracellular space] + L-valine [extracellular space] -> Sodium [cytosol] + L-valine [cytosol] | several | - | 1157454.3.161_27.peg | -
xanthine transport in via proton symport | H+ [extracellular space] + Xanthine [extracellular space] -> H+ [cytosol] + Xanthine [cytosol] | several | - | 1157454.3.1691.peg | -
D-Xylose Reversible Transport | aldehydo-D-xylose [extracellular space] <-> aldehydo-D-xylose [cytosol] | several | - | SIY_RS06030 | -
Major Facilitator(MFS) TCDB:2.A.1.14.6 | Chloride [extracellular space] <-> Chloride [cytosol] | several | - | SIY_RS15105 | -
7-Aminoclonazepam transport, reversible, hypothetical reaction | 7-Aminoclonazepam [extracellular space] <-> 7-Aminoclonazepam [cytosol] | several | - | - | -
7-Amino Nitrozepam transport, reversible, hypothetical reaction | 7-Amino Nitrozepam [extracellular space] <-> 7-Amino Nitrozepam [cytosol] | several | - | - | -
Chloramphenicol transport, reversible, hypothetical reaction | Chloramphenicol [extracellular space] <-> Chloramphenicol [cytosol] | several | - | - | -
Clonazepam transport, reversible, hypothetical reaction | Clonazepam [extracellular space] <-> Clonazepam [cytosol] | several | - | - | -
Transport of 1,4-Dihydroxy-2-naphthoate, hypothetical reaction | 1,4-Dihydroxy-2-naphthoate [extracellular space] <-> 1,4-Dihydroxy-2-naphthoate [cytosol] | several | - | - | -
Nitrosochloramphenicol transport, reversible, hypothetical reaction | Nitrosochloramphenicol [extracellular space] <-> Nitrosochloramphenicol [cytosol] | several | - | - | -
Nitrazepam transport, reversible, hypothetical reaction | Nitrazepam, Benzalin, Neozepam [extracellular space] <-> Nitrazepam, Benzalin, Neozepam [cytosol] | several | - | - | -
Copper transport via ABC system | ATP [cytosol] + Cu2+ [extracellular space] + H2O [cytosol] -> ADP [cytosol] + Cu2+ [cytosol] + H+ [cytosol] + phosphate [cytosol] | several | 3.6.3.4 | SIY_RS15195 or SIY_RS07660 or SIY_RS15200 or SIY_RS11955 or SIY_RS15175 | -
Copper export via ATPase | ATP [cytosol] + Cu2+ [cytosol] + H2O [cytosol] -> ADP [cytosol] + Cu2+ [extracellular space] + H+ [cytosol] + phosphate [cytosol] | several | 3.6.3, 3.6.3.4 | SIY_RS11955 or SIY_RS15175 or SIY_RS07660 or SIY_RS15200 or SIY_RS15195 | -
Folate Transport by ABCa11 | ATP [cytosol] + Folate [cytosol] + H2O [cytosol] -> ADP [cytosol] + Folate [extracellular space] + H+ [cytosol] + phosphate [cytosol] | several | - | 1157454.3.1377_25.peg or 1157454.3.1757_25.peg or 1157454.3.1758_25.peg or 1157454.3.93_27.peg or 1157454.3.94_27.peg or 1157454.3.95_26.peg | -
Folate Transport via Proton Symport | Folate [extracellular space] + H+ [extracellular space] <-> Folate [cytosol] + H+ [cytosol] | several | - | - | -
magnesium transport via ABC system | ATP [cytosol] + H2O [cytosol] + magnesium [extracellular space] -> ADP [cytosol] + H+ [cytosol] + magnesium [cytosol] + phosphate [cytosol] | several | 3.6.3.2 | - | -
magnesium transport in/out via permease (no H+) | magnesium [cytosol] <-> magnesium [extracellular space] | several | - | SIY_RS12560 | -
D-ribose transport out via ABC system | ATP [cytosol] + H2O [cytosol] + D-ribose [cytosol] -> ADP [cytosol] + H+ [cytosol] + phosphate [cytosol] + D-ribose [extracellular space] | several | - | unknown gene and SIY_RS05625 and unknown genes | -
D-ribose transport via ABC system | ATP [cytosol] + H2O [cytosol] + D-ribose [extracellular space] -> ADP [cytosol] + H+ [cytosol] + phosphate [cytosol] + D-ribose [cytosol] | several | 3.6.3.17 | unknown genes and SIY_RS05625 | -